One subsystem of Psychrobacter_sp_S18_bc14_testmultiplegenomes (TheMEMOLab/SalmonMicrobialGenomeAtlas_SMGA), a genome-scale metabolic model of an organism or community that the file does not name: 10 reactions and 8 genes.
The model file names no subsystems; reactions are grouped by the subsystem or pathway that their identifiers have in BiGG, VMH, KEGG or MetaCyc, so a group may be only a fragment of its pathway.

1. CTP 2 C Methyl D erythritol 4 phosphate cytidylyltransferase, EC 2.7.7.60
   CTP + 2-C-methyl-D-erythritol 4-phosphate -> Diphosphate + 4-(cytidine 5'-diphospho)-2-C-methyl-D-erythritol  (cytosol)
   Genes: Psychrobacter_sp._S18_bc14__testmultiplegenomes.RAST.CDS.1467

2. ATP 4 Cytidine 5 diphospho 2 C methyl D erythritol 2 phosphotransferase, EC 2.7.1.148
   ATP + 4-(cytidine 5'-diphospho)-2-C-methyl-D-erythritol -> H+ + ADP + 2-phospho-4-(cytidine 5'-diphospho)-2-C-methyl-D-erythritol  (cytosol)
   Genes: Psychrobacter_sp._S18_bc14__testmultiplegenomes.RAST.CDS.2637

3. 2 Phospho 4 cytidine 5 diphospho 2 C methyl D erythritol CMP lyase cyclizing, EC 4.6.1.12
   2-phospho-4-(cytidine 5'-diphospho)-2-C-methyl-D-erythritol <-> CMP + 2-C-methyl-D-erythritol 2,4-cyclodiphosphate  (cytosol)
   Genes: Psychrobacter_sp._S18_bc14__testmultiplegenomes.RAST.CDS.832

4. 1 Deoxy D xylulose 5 phosphate isomeroreductase, EC 1.1.1.267
   NADP+ + 2-C-methyl-D-erythritol 4-phosphate <-> H+ + NADPH + 1-deoxy-D-xylulose 5-phosphate  (cytosol)
   Genes: Psychrobacter_sp._S18_bc14__testmultiplegenomes.RAST.CDS.1332 or Psychrobacter_sp._S18_bc14__testmultiplegenomes.RAST.CDS.1331

5. isopentenyl diphosphate NADP plus oxidoreductase, EC 1.17.1.2
   H+ + NADPH + 1-hydroxy-2-methyl-2-(E)-butenyl 4-diphosphate -> H2O + NADP+ + Isopentenyl diphosphate  (cytosol)
   Genes: Psychrobacter_sp._S18_bc14__testmultiplegenomes.RAST.CDS.1655 or Psychrobacter_sp._S18_bc14__testmultiplegenomes.RAST.CDS.1656

6. GPPSYN RXN, EC 2.5.1.1
   Dimethylallyl diphosphate + Isopentenyl diphosphate -> H+ + Diphosphate + Geranyl diphosphate  (cytosol)
   Genes: unknown gene

7. Geranyl diphosphate isopentenyl diphosphate geranyltrans transferase, EC 2.5.1.10
   Isopentenyl diphosphate + Geranyl diphosphate -> H+ + Diphosphate + Farnesyl diphosphate  (cytosol)
   Genes: Psychrobacter_sp._S18_bc14__testmultiplegenomes.RAST.CDS.1961

8. 2E 6E farnesyl diphosphate isopentenyl diphosphate farnesyltranstransferase adding 4 isopentenyl units, EC 2.5.1.30
   4 Isopentenyl diphosphate + Farnesyl diphosphate -> 4 H+ + 4 Diphosphate + All-trans-Heptaprenyl diphosphate  (cytosol)
   Genes: unknown gene

9. 2E 6E farnesyl diphosphate isopentenyl diphosphate cistransferase adding 8 isopentenyl units, EC 2.5.1.31
   7 Isopentenyl diphosphate + Trans,trans,cis-Geranylgeranyl diphosphate -> 7 H+ + 7 Diphosphate + Undecaprenyl diphosphate  (cytosol)
   Genes: unknown gene

10. R08210, EC 1.17.1.2
   H+ + NADH + 1-hydroxy-2-methyl-2-(E)-butenyl 4-diphosphate -> H2O + NAD+ + Dimethylallyl diphosphate  (cytosol)
   Genes: Psychrobacter_sp._S18_bc14__testmultiplegenomes.RAST.CDS.1655 or Psychrobacter_sp._S18_bc14__testmultiplegenomes.RAST.CDS.1656

Genes: Psychrobacter_sp._S18_bc14__testmultiplegenomes.RAST.CDS.1961, Psychrobacter_sp._S18_bc14__testmultiplegenomes.RAST.CDS.1467, Psychrobacter_sp._S18_bc14__testmultiplegenomes.RAST.CDS.2637, Psychrobacter_sp._S18_bc14__testmultiplegenomes.RAST.CDS.832, Psychrobacter_sp._S18_bc14__testmultiplegenomes.RAST.CDS.1332, Psychrobacter_sp._S18_bc14__testmultiplegenomes.RAST.CDS.1331, Psychrobacter_sp._S18_bc14__testmultiplegenomes.RAST.CDS.1655, Psychrobacter_sp._S18_bc14__testmultiplegenomes.RAST.CDS.1656

Subsystem: Terpenoid backbone biosynthesis